Other Amino Acid Metabolism in an organism or community that the file does not name
Subsystem of SRR9205896.asm1 (Gibbons-Lab/2021_microbiome_course_data), a genome-scale metabolic model of an organism or community that the file does not name. It holds 3 reactions and 2 genes.
The model file names no subsystems; reactions are grouped by the subsystem or pathway that their identifiers have in BiGG, VMH, KEGG or MetaCyc, so a group may be only a fragment of its pathway.

1. Amidase (AMID4), EC 3.5.1.4
   Acetamide + H2O -> Acetate + Ammonium  (cytosol)
   Genes: k141_148_227

2. Choline dehydrogenase (CHOLD), EC 1.1.1.1
   Choline + NAD+ -> Betaine aldehyde + H+ + NADH  (cytosol)
   Genes: k141_15_89

3. NH4OH dissociation (NH4OHDs)
   H+ + Ammonium hydroxide <-> H2O + Ammonium  (cytosol)

Genes: k141_148_227, k141_15_89